A KEGG organism pathway
Organism: Clostridium beijerinckii ATCC 35702 (Prokaryotes > Bacteria > Clostridia > Clostridium)
The steps and any description are KEGG's general ones. This genome's genes are matched to them by orthology.

Genes:
  Cbs_4321: single-stranded-DNA-specific exonuclease RecJ [K07462; EC 3.1.-.-]
  Cbs_4878: single-strand binding protein [K03111]
  Cbs_5085: single-strand binding protein [K03111]
  recF (Cbs_0004): recombination protein F [K03629]
  recO (Cbs_0846): DNA repair protein RecO [K03584]
  recR (Cbs_4949): recombination protein RecR [K06187]
  recA (Cbs_1216): recombinase [K03553]
  Cbs_0801: DNA polymerase I [K02335; EC 2.7.7.7]
  ruvA (Cbs_1530): Holliday junction DNA helicase RuvA [K03550]
  ruvB (Cbs_1531): Holliday junction DNA helicase RuvB [K03551; EC 5.6.2.4]
  Cbs_1158: ATP-dependent DNA helicase RecG [K03655; EC 5.6.2.4]
  Cbs_0429: RecD/TraA family helicase [K03581; EC 3.1.11.5]
  dnaE (Cbs_4853): DNA polymerase III DnaE [K02337; EC 2.7.7.7]
  Cbs_3203: DNA polymerase III, alpha subunit [K03763; EC 2.7.7.7]
  Cbs_0002: DNA polymerase III subunit beta [K02338; EC 2.7.7.7]
  Cbs_4951: DNA polymerase III subunits gamma and tau [K02343; EC 2.7.7.7]
  holA (Cbs_0820): DNA polymerase III subunit delta [K02340; EC 2.7.7.7]
  Cbs_0115: DNA polymerase III subunit delta' [K02341; EC 2.7.7.7]
  Cbs_1013: exonuclease, RNase T and DNA polymerase III [K02342; EC 2.7.7.7]
  Cbs_1144: primosome assembly protein PriA [K04066; EC 5.6.2.4]

The pathway described above: Homologous recombination - Clostridium beijerinckii ATCC 35702
KEGG pathway cbz03440
Class: Genetic Information Processing > Replication and repair

Homologous recombination (HR) is essential for the accurate repair of DNA double-strand breaks (DSBs), potentially lethal lesions. HR takes place in the late S-G2 phase of the cell cycle and involves the generation of a single-stranded region of DNA, followed by strand invasion, formation of a Holliday junction, DNA synthesis using the intact strand as a template, branch migration and resolution. It is investigated that RecA/Rad51 family proteins play a central role. The breast cancer susceptibility protein Brca2 and the RecQ helicase BLM (Bloom syndrome mutated) are tumor suppressors that maintain genome integrity, at least in part, through HR.
